Pathway: DNA replication - Bacteroides fragilis NCTC 9343
KEGG pathway bfs03030
Organism: Bacteroides fragilis NCTC 9343 (Prokaryotes > Bacteria > Bacteroidota > Bacteroides)
Genes are placed on KEGG's reference pathway by orthology. The organism may not use every step.
Class: Genetic Information Processing > Replication and repair

A complex network of interacting proteins and enzymes is required for DNA replication. Generally, DNA replication follows a multistep enzymatic pathway. At the DNA replication fork, a DNA helicase (DnaB or MCM complex) precedes the DNA synthetic machinery and unwinds the duplex parental DNA in cooperation with the SSB or RPA. On the leading strand, replication occurs continuously in a 5 to 3 direction, whereas on the lagging strand, DNA replication occurs discontinuously by synthesis and joining of short Okazaki fragments. In prokaryotes, the leading strand replication apparatus consists of a DNA polymerase (pol III core), a sliding clamp (beta), and a clamp loader (gamma delta complex). The DNA primase (DnaG) is needed to form RNA primers. Normally, during replication of the lagging-strand DNA template, an RNA primer is removed either by an RNase H or by the 5 to 3 exonuclease activity of DNA pol I, and the DNA ligase joins the Okazaki fragments. In eukaryotes, three DNA polymerases (alpha, delta, and epsilon) have been identified. DNA primase forms a permanent complex with DNA polymerase alpha. PCNA and RFC function as a clamp and a clamp loader. FEN 1 and RNase H1 remove the RNA from the Okazaki fragments and DNA ligase I joins the DNA.

Genes:
- BF9343_2769: putative DNA polymerase III epsilon chain [K02342; EC 2.7.7.7]
- BF9343_1083: putative exonuclease [K02342; EC 2.7.7.7]
- dnaE (BF9343_0609): putative DNA polymerase III alpha subunit [K02337; EC 2.7.7.7]
- BF9343_2985: putative DNA polymerase III [K02343; EC 2.7.7.7]
- BF9343_3805: putative DNA polymerase III delta prime subunit [K02341; EC 2.7.7.7]
- BF9343_2399: conserved hypothetical protein [K02340; EC 2.7.7.7]
- BF9343_2770: putative DNA polymerase III beta chain [K02338; EC 2.7.7.7]
- BF9343_2528: putative DNA helicase [K02314; EC 5.6.2.3]
- BF9343_3619: putative DNA primase [K02316; EC 2.7.7.101]
- BF9343_2238: putative DNA primase [K02316; EC 2.7.7.101]
- ssb (BF9343_1495): putative single-strand binding protein [K03111]
- BF9343_2237: putative single-strand binding protein [K03111]
- rnh1 (BF9343_0188): putative ribonuclease H1 [K03469; EC 3.1.26.4]
- rnhB (BF9343_0235): putative ribonuclease HII [K03470; EC 3.1.26.4]
- polA (BF9343_0103): putative DNA polymerase I [K02335; EC 2.7.7.7]
- ligA (BF9343_2404): putative DNA ligase [K01972; EC 6.5.1.2]
